Cardiolipin Biosynthesis CL(i-15:0/16:0/16:0/18:2(9Z,11Z)) (SMP0235893, PW237638)

Organism: Homo sapiens
Category: Metabolite Pathway / Metabolic

Description:
Cardiolipin (CL) is an important component of the inner mitochondrial membrane where it constitutes about 20% of the total lipid composition. It is essential for the optimal function of numerous enzymes that are involved in mitochondrial energy metabolism (Wikipedia). Cardiolipin biosynthesis occurs mainly in the mitochondria, but there also exists an alternative synthesis route for CDP-diacylglycerol that takes place in the endoplasmic reticulum. This second route may supplement this pathway. All membrane-localized enzymes are coloured dark green in the image. First, dihydroxyacetone phosphate (or glycerone phosphate) from glycolysis is used by the cytosolic enzyme glycerol-3-phosphate dehydrogenase [NAD(+)] to synthesize sn-glycerol 3-phosphate. Second, the mitochondrial outer membrane enzyme glycerol-3-phosphate acyltransferase esterifies an acyl-group to the sn-1 position of sn-glycerol 3-phosphate to form 1-acyl-sn-glycerol 3-phosphate (lysophosphatidic acid or LPA). Third, the enzyme 1-acyl-sn-glycerol-3-phosphate acyltransferase converts LPA into phosphatidic acid (PA or 1,2-diacyl-sn-glycerol 3-phosphate) by esterifying an acyl-group to the sn-2 position of the glycerol backbone. PA is then transferred to the inner mitochondrial membrane to continue cardiolipin synthesis. Fourth, magnesium-dependent phosphatidate cytidylyltransferase catalyzes the conversion of PA into CDP-diacylglycerol. Fifth, CDP-diacylglycerol--glycerol-3-phosphate 3-phosphatidyltransferase synthesizes phosphatidylglycerophosphate (PGP). Sixth, phosphatidylglycerophosphatase and protein-tyrosine phosphatase dephosphorylates PGP to form phosphatidylglycerol (PG). Last, cardiolipin synthase catalyzes the synthesis of cardiolipin by transferring a phosphatidyl group from a second CDP-diacylglycerol to PG. It requires a divalent metal cation cofactor.

Reactions among these elements:
1. Dihydroxyacetone phosphate + NADH => Glycerol 3-phosphate + NAD; catalyst: Glycerol-3-phosphate dehydrogenase [NAD(+)], cytoplasmic (GPD1)
2. Isopentadecanoyl-CoA + Glycerol 3-phosphate => Coenzyme A + LysoPA(i-15:0/0:0); catalyst: Glycerol-3-phosphate acyltransferase

Proteins:
Glycerol-3-phosphate dehydrogenase [NAD(+)], cytoplasmic (GPD1, P21695); 1-Acyl-sn-glycerol-3-phosphate acyltransferase epsilon (AGPAT5, Q9NUQ2); Phosphatidate cytidylyltransferase 2 (CDS2, O95674); CDP-diacylglycerol--glycerol-3-phosphate 3-phosphatidyltransferase, mitochondrial (PGS1, Q32NB8); Phosphatidylglycerophosphatase and protein-tyrosine phosphatase 1 (PTPMT1, Q8WUK0); Cardiolipin synthase (CRLS1, Q9UJA2); Glycerol-3-phosphate acyltransferase

Genes in the diagram:
GPAM

Metabolites:
Coenzyme A; Cytidine monophosphate; Cytidine triphosphate; Dihydroxyacetone phosphate; Glycerol 3-phosphate; Hydrogen Ion; Isopentadecanoyl-CoA; LysoPA(i-15:0/0:0); NAD; NADH; PA(i-15:0/16:0); PG(16:0/16:0); Phosphate; Pyrophosphate; Water

References:
PMID 16678169, PMID 21173190, PMID 22409430, PMID 18238778, PMID 24549054, PMID 7772607, PMID 14702039, PMID 17974005